A KEGG organism pathway
Organism: Dickeya dadantii 3937 (Prokaryotes > Bacteria > Enterobacteria > Dickeya) (part 2 of 3)
Derived from the reference map by orthology, which does not show that the pathway is active here.

## Reaction sequence 17 (genes listed for only part of it)
5. 2-Phospho-4-(cytidine 5'-diphospho)-2-C-methyl-D-erythritol <=> 2-C-Methyl-D-erythritol 2,4-cyclodiphosphate. 2-Phospho-4-(cytidine 5'-diphospho)-2-C-methyl-D-erythritol <=> 2-C-Methyl-D-erythritol 2,4-cyclodiphosphate + CMP (R05637, EC 4.6.1.12). Catalysed by 2-C-methyl-D-erythritol 2,4-cyclodiphosphate synthase: ispF (Dda3937_03907).
6. 2-C-Methyl-D-erythritol 2,4-cyclodiphosphate <=> 1-Hydroxy-2-methyl-2-butenyl 4-diphosphate. 2-C-Methyl-D-erythritol 2,4-cyclodiphosphate + 2 Reduced ferredoxin <=> 1-Hydroxy-2-methyl-2-butenyl 4-diphosphate + H2O + 2 Oxidized ferredoxin (R08689, EC 1.17.7.1). Catalysed by (E)-4-hydroxy-3-methylbut-2-enyl-diphosphate synthase: ispG (Dda3937_03705). Alternatively: 1-Hydroxy-2-methyl-2-butenyl 4-diphosphate + H2O + Oxidized flavodoxin <=> 2-C-Methyl-D-erythritol 2,4-cyclodiphosphate + Reduced flavodoxin (R10859, EC 1.17.7.3). Catalysed by (E)-4-hydroxy-3-methylbut-2-enyl-diphosphate synthase: ispG.
7. 1-Hydroxy-2-methyl-2-butenyl 4-diphosphate <=> Isopentenyl diphosphate. 1-Hydroxy-2-methyl-2-butenyl 4-diphosphate + 2 Reduced ferredoxin + 2 H+ <=> Isopentenyl diphosphate + 2 Oxidized ferredoxin + H2O (R05884, EC 1.17.7.4). Catalysed by 4-hydroxy-3-methylbut-2-en-1-yl diphosphate reductase: ispH (Dda3937_01393).
8. Isopentenyl diphosphate <=> Dimethylallyl diphosphate. Reaction R01123. No gene is listed for this step.

## Reaction sequence 18
1. Chorismate <=> 4-Hydroxybenzoate. Reaction R01302 (ubiC), as in step 1 of reaction sequence 16.
2. 4-Hydroxybenzoate + all-trans-Polyprenyl diphosphate <=> 4-Hydroxy-3-polyprenylbenzoate. Reaction R05000 (ubiA), as in step 2 of reaction sequence 16.
3. 4-Hydroxy-3-polyprenylbenzoate <=> 2-Polyprenylphenol. Reaction R04985 (ubiX), as in step 3 of reaction sequence 16.
4. 2-Polyprenylphenol <=> 2-Polyprenyl-6-hydroxyphenol. 2-Polyprenylphenol + Prephenate + Acceptor <=> 2-Polyprenyl-6-hydroxyphenol + Phenylpyruvate + CO2 + Reduced acceptor (R13439, EC 1.97.1.15). Catalysed by 2-(all-trans-polyprenyl)phenol 6-hydroxylase (prephenate) UbiU: yhbU (Dda3937_02332); 2-(all-trans-polyprenyl)phenol 6-hydroxylase (prephenate) UbiV: yhbV (Dda3937_02333).
5. 2-Polyprenyl-6-hydroxyphenol <=> 2-Polyprenyl-6-methoxyphenol. Reaction R08769 (ubiG), as in step 5 of reaction sequence 16.
6. 2-Polyprenyl-6-methoxyphenol <=> 2-Methoxy-6-all-trans-polyprenyl-1,4-benzoquinol. 2-Polyprenyl-6-methoxyphenol + Prephenate + Acceptor <=> 2-Methoxy-6-all-trans-polyprenyl-1,4-benzoquinol + Phenylpyruvate + CO2 + Reduced acceptor (R13440, EC 1.97.1.15). Catalysed by 2-(all-trans-polyprenyl)phenol 6-hydroxylase (prephenate) UbiU: yhbU; 2-(all-trans-polyprenyl)phenol 6-hydroxylase (prephenate) UbiV: yhbV.
7. 2-Methoxy-6-all-trans-polyprenyl-1,4-benzoquinol <=> 5-Methoxy-2-methyl-3-(all-trans-polyprenyl)benzene-1,4-diol. Reaction R09737 (ubiE), as in step 7 of reaction sequence 16.
8. 5-Methoxy-2-methyl-3-(all-trans-polyprenyl)benzene-1,4-diol <=> 3-Demethylubiquinol. 5-Methoxy-2-methyl-3-(all-trans-polyprenyl)benzene-1,4-diol + Prephenate + Acceptor <=> 3-Demethylubiquinol + Phenylpyruvate + CO2 + Reduced acceptor (R13441, EC 1.97.1.15). Catalysed by 2-(all-trans-polyprenyl)phenol 6-hydroxylase (prephenate) UbiU: yhbU; 2-(all-trans-polyprenyl)phenol 6-hydroxylase (prephenate) UbiV: yhbV.
9. 3-Demethylubiquinol <=> Ubiquinol. Reaction R12657 (ubiG), as in step 9 of reaction sequence 16.

## Reaction sequence 19 (genes listed for only part of it)
1. L-Aspartate <=> 4-Phospho-L-aspartate. Reaction R00480 (lysC, thrA, metL), as in step 1 of reaction sequence 10.
2. 4-Phospho-L-aspartate <=> L-Aspartate 4-semialdehyde. Reaction R02291 (asd), as in step 2 of reaction sequence 10.
3. L-Aspartate 4-semialdehyde <=> (2S,4S)-4-Hydroxy-2,3,4,5-tetrahydrodipicolinate. L-Aspartate 4-semialdehyde + Pyruvate <=> (2S,4S)-4-Hydroxy-2,3,4,5-tetrahydrodipicolinate + H2O (R10147, EC 4.3.3.7). Catalysed by 4-hydroxy-tetrahydrodipicolinate synthase: Dda3937_00342, dapA (Dda3937_02507), Dda3937_02529, Dda3937_02630, Dda3937_02997.
4. (2S,4S)-4-Hydroxy-2,3,4,5-tetrahydrodipicolinate <=> 2,3,4,5-Tetrahydrodipicolinate. 2,3,4,5-Tetrahydrodipicolinate + NAD+ + H2O <=> (2S,4S)-4-Hydroxy-2,3,4,5-tetrahydrodipicolinate + NADH + H+ (R04198, EC 1.17.1.8). Catalysed by 4-hydroxy-tetrahydrodipicolinate reductase: dapB (Dda3937_01391). Alternatively: 2,3,4,5-Tetrahydrodipicolinate + NADP+ + H2O <=> (2S,4S)-4-Hydroxy-2,3,4,5-tetrahydrodipicolinate + NADPH + H+ (R04199, EC 1.17.1.8). Catalysed by 4-hydroxy-tetrahydrodipicolinate reductase: dapB.
5. 2,3,4,5-Tetrahydrodipicolinate <=> LL-2,6-Diaminoheptanedioate. Reaction R07613. No gene is listed for this step.
6. LL-2,6-Diaminoheptanedioate <=> meso-2,6-Diaminoheptanedioate (R02735, EC 5.1.1.7). Catalysed by diaminopimelate epimerase: dapF (Dda3937_00297).
7. meso-2,6-Diaminoheptanedioate <=> L-Lysine. meso-2,6-Diaminoheptanedioate <=> L-Lysine + CO2 (R00451, EC 4.1.1.20). Catalysed by diaminopimelate decarboxylase: lysA (Dda3937_02577), acsE (Dda3937_02853), virA (Dda3937_03216).

## Reaction sequence 20 (genes listed for only part of it)
1. Ammonia <=> L-Glutamine. ATP + L-Glutamate + Ammonia <=> ADP + Orthophosphate + L-Glutamine (R00253, EC 6.3.1.2). Catalysed by glutamine synthetase: glnA (Dda3937_01118).
2. L-Glutamine <=> Carbamoyl phosphate. 2 ATP + L-Glutamine + HCO3- + H2O <=> 2 ADP + Orthophosphate + L-Glutamate + Carbamoyl phosphate (R00575, EC 6.3.5.5). Catalysed by carbamoyl-phosphate synthase large subunit: carB (Dda3937_01389); carbamoyl-phosphate synthase small subunit: carA (Dda3937_01390).
3. Carbamoyl phosphate <=> L-Citrulline. Carbamoyl phosphate + L-Ornithine <=> Orthophosphate + L-Citrulline (R01398, EC 2.1.3.3). Catalysed by ornithine carbamoyltransferase: argI (Dda3937_01287).
4. L-Citrulline <=> N-(L-Arginino)succinate. ATP + L-Citrulline + L-Aspartate <=> AMP + Diphosphate + N-(L-Arginino)succinate (R01954, EC 6.3.4.5). Catalysed by argininosuccinate synthase: argG (Dda3937_00977).
5. N-(L-Arginino)succinate <=> L-Arginine. N-(L-Arginino)succinate <=> Fumarate + L-Arginine (R01086, EC 4.3.2.1). Catalysed by argininosuccinate lyase: argH (Dda3937_04707).
6. L-Arginine <=> CO2 + Ammonia. Reaction R13308. No gene is listed for this step.

## Reaction sequence 21 (genes listed for only part of it)
1. D-Glucose 1-phosphate <=> ADP-glucose. ATP + D-Glucose 1-phosphate <=> Diphosphate + ADP-glucose (R00948, EC 2.7.7.27). Catalysed by glucose-1-phosphate adenylyltransferase: glgC (Dda3937_00332).
2. ADP-glucose <=> Amylose. ADP-glucose + Amylose <=> ADP + Amylose (R02421, EC 2.4.1.21). Catalysed by starch synthase: glgA (Dda3937_00333).
3. Amylose <=> Starch (R02110, EC 2.4.1.18). Catalysed by 1,4-alpha-glucan branching enzyme: glgB (Dda3937_00330).
4. Starch <=> Maltodextrin. Reaction R11261. No gene is listed for this step.
5. Maltodextrin <=> 1-alpha-D-[(1->4)-alpha-D-Glucosyl](n-1)-alpha-D-glucopyranoside. Reaction R01824. No gene is listed for this step.
6. 1-alpha-D-[(1->4)-alpha-D-Glucosyl](n-1)-alpha-D-glucopyranoside <=> alpha,alpha-Trehalose. Reaction R11256. No gene is listed for this step.

## Reaction sequence 22 (genes listed for only part of it)
1. Dimethylallyl diphosphate + Isopentenyl diphosphate <=> Geranyl diphosphate. Dimethylallyl diphosphate + Isopentenyl diphosphate <=> Diphosphate + Geranyl diphosphate (R01658, EC 2.5.1.1). Catalysed by farnesyl diphosphate synthase: ispA (Dda3937_01961).
2. Geranyl diphosphate + Isopentenyl diphosphate <=> trans,trans-Farnesyl diphosphate. Geranyl diphosphate + Isopentenyl diphosphate <=> Diphosphate + trans,trans-Farnesyl diphosphate (R02003, EC 2.5.1.10). Catalysed by farnesyl diphosphate synthase: ispA.
3. trans,trans-Farnesyl diphosphate + Isopentenyl diphosphate <=> Geranylgeranyl diphosphate. Reaction R02061. No gene is listed for this step.

## Further reactions
- 3-Oxo-OPC8-CoA <=> OPC6-CoA. OPC6-CoA + Acetyl-CoA <=> CoA + 3-Oxo-OPC8-CoA (R07891, EC 2.3.1.16). Catalysed by acetyl-CoA acyltransferase: fadI (Dda3937_00488), fadA (Dda3937_02076).
- 3-Oxo-OPC6-CoA <=> OPC4-CoA. OPC4-CoA + Acetyl-CoA <=> CoA + 3-Oxo-OPC6-CoA (R07895, EC 2.3.1.16). Catalysed by acetyl-CoA acyltransferase: fadI, fadA.
- 3-Oxo-OPC4-CoA <=> (+)-7-Isojasmonic acid CoA. (+)-7-Isojasmonic acid CoA + Acetyl-CoA <=> CoA + 3-Oxo-OPC4-CoA (R07899, EC 2.3.1.16). Catalysed by acetyl-CoA acyltransferase: fadI, fadA.
- Acetyl-CoA <=> Acetoacetyl-CoA. 2 Acetyl-CoA <=> CoA + Acetoacetyl-CoA (R00238, EC 2.3.1.16). Catalysed by acetyl-CoA acyltransferase: fadI, fadA.
- trans-Anhydromevalonate 5-phosphate <=> Isopentenyl phosphate. trans-Anhydromevalonate 5-phosphate <=> Isopentenyl phosphate + CO2 (R12895, EC 4.1.1.126). Catalysed by flavin prenyltransferase: ubiX.
- 2-Phosphoglycolate <=> Glycolate. 2-Phosphoglycolate + H2O <=> Glycolate + Orthophosphate (R01334, EC 3.1.3.18). Catalysed by phosphoglycolate phosphatase: indB (Dda3937_00973), Dda3937_01911, gph (Dda3937_04187).
- Hydrogen peroxide <=> Oxygen. 2 Hydrogen peroxide <=> Oxygen + 2 H2O (R00009, EC 1.11.1.6). Catalysed by catalase: Dda3937_03164.
- Glycine <=> L-Serine. 5,10-Methylenetetrahydrofolate + Glycine + H2O <=> Tetrahydrofolate + L-Serine (R00945, EC 2.1.2.1). Catalysed by glycine hydroxymethyltransferase: glyA (Dda3937_02384).
- Hydroxypyruvate <=> D-Glycerate. D-Glycerate + NAD+ <=> Hydroxypyruvate + NADH + H+ (R01388, EC 1.1.1.81). Catalysed by glyoxylate/hydroxypyruvate/2-ketogluconate reductase: tkrA (Dda3937_01015); glyoxylate/hydroxypyruvate reductase: ycdW (Dda3937_03024).
- Hydroxypyruvate <=> D-Glycerate. D-Glycerate + NADP+ <=> Hydroxypyruvate + NADPH + H+ (R01392, EC 1.1.1.79, 1.1.1.81). Catalysed by glyoxylate/hydroxypyruvate/2-ketogluconate reductase: tkrA; glyoxylate/hydroxypyruvate reductase: ycdW.
- Glycine <=> Ammonia. Glycine + Tetrahydrofolate + NAD+ <=> 5,10-Methylenetetrahydrofolate + Ammonia + CO2 + NADH + H+ (R01221, EC 1.4.1.27). Catalysed by glycine cleavage system P protein (glycine dehydrogenase): gcvP (Dda3937_02306); dihydrolipoyl dehydrogenase: lpd (Dda3937_03096); glycine cleavage system T protein (aminomethyltransferase): gcvT (Dda3937_02308); glycine cleavage system H protein: gcvH (Dda3937_02307).
- 3,4-Dihydroxy-L-phenylalanine <=> 4,5-seco-Dopa. 3,4-Dihydroxy-L-phenylalanine + Oxygen <=> 4,5-seco-Dopa (R08836, EC 1.13.11.-). Catalysed by 4,5-DOPA dioxygenase extradiol: ygiD (Dda3937_00723).
- D-Fructose 6-phosphate <=> D-Mannose 6-phosphate. D-Mannose 6-phosphate <=> D-Fructose 6-phosphate (R00772, EC 5.3.1.8). Catalysed by mannose-6-phosphate isomerase: manA (Dda3937_04125).
- D-Mannose 6-phosphate <=> D-Mannose 1-phosphate (R01818, EC 5.4.2.8). Catalysed by phosphomannomutase: cpsG (Dda3937_00443).
- D-Mannose 1-phosphate <=> GDP-mannose. GTP + D-Mannose 1-phosphate <=> Diphosphate + GDP-mannose (R00885, EC 2.7.7.13). Catalysed by mannose-1-phosphate guanylyltransferase: cpsB (Dda3937_00442).
- L-Galactose <=> L-Galactono-1,4-lactone. L-Galactose + NAD+ <=> L-Galactono-1,4-lactone + NADH + H+ (R07675, EC 1.1.1.122). Catalysed by D-threo-aldose 1-dehydrogenase: Dda3937_01967.
- Anthraniloyl-CoA <=> 2-Methylquinolin-4-ol. Anthraniloyl-CoA + 2 Malonyl-CoA <=> 2-Methylquinolin-4-ol + 3 CO2 + 3 CoA (R12049, EC 2.3.1.-). Catalysed by acyl carrier protein: acpP (Dda3937_04625).
- Indoleglycerol phosphate <=> Indole. Indoleglycerol phosphate <=> Indole + D-Glyceraldehyde 3-phosphate (R02340, EC 4.2.1.20). Catalysed by tryptophan synthase alpha chain: trpA; tryptophan synthase beta chain: trpB.
- L-Methionine <=> S-Adenosyl-L-methionine. Orthophosphate + Diphosphate + S-Adenosyl-L-methionine <=> ATP + L-Methionine + H2O (R00177, EC 2.5.1.6). Catalysed by S-adenosylmethionine synthetase: metK (Dda3937_00420).
- L-4-Hydroxyphenylglycine + L-Arginine + L-Serine <=> Nocardicin G. 5 ATP + 3 L-4-Hydroxyphenylglycine + L-Arginine + L-Serine + H2O <=> 5 AMP + 5 Diphosphate + Nocardicin G + L-4-Hydroxyphenylglycyl-L-arginine (R10880). Catalysed by MbtH protein: Dda3937_03039.
- 2-[(2-Aminoethylcarbamoyl)methyl]-2-hydroxybutanedioate <=> 2-[(L-Alanin-3-ylcarbamoyl)methyl]-3-(2-aminoethylcarbamoyl)-2-hydroxypropanoate. ATP + 2-[(2-Aminoethylcarbamoyl)methyl]-2-hydroxybutanedioate + L-2,3-Diaminopropanoate <=> AMP + Diphosphate + 2-[(L-Alanin-3-ylcarbamoyl)methyl]-3-(2-aminoethylcarbamoyl)-2-hydroxypropanoate (R12311, EC 6.3.2.55). Catalysed by 2-[(L-alanin-3-ylcarbamoyl)methyl]-3-(2-aminoethylcarbamoyl)-2-hydroxypropanoate/diaminobutyryl-citryl-ethanolamine synthase: acsC (Dda3937_02851).
- 2-[(L-Alanin-3-ylcarbamoyl)methyl]-3-(2-aminoethylcarbamoyl)-2-hydroxypropanoate <=> Staphyloferrin B. ATP + 2-[(L-Alanin-3-ylcarbamoyl)methyl]-3-(2-aminoethylcarbamoyl)-2-hydroxypropanoate + 2-Oxoglutarate <=> AMP + Diphosphate + Staphyloferrin B (R12312, EC 6.3.2.56). Catalysed by staphyloferrin B/achromobactin synthase: acsA (Dda3937_02849).
- Prephenate <=> L-Arogenate. Oxaloacetate + L-Arogenate <=> L-Aspartate + Prephenate (R01731, EC 2.6.1.57). Catalysed by aromatic-amino-acid transaminase: tyrB.
- L-Arogenate <=> L-Phenylalanine. L-Arogenate <=> L-Phenylalanine + H2O + CO2 (R00691, EC 4.2.1.51, 4.2.1.91). Catalysed by cyclohexadienyl dehydratase: Dda3937_03448; chorismate mutase / prephenate dehydratase: pheA.
- L-Glutamate + L-Cysteine => gamma-L-Glutamyl-L-cysteine. ATP + L-Glutamate + L-Cysteine <=> ADP + Orthophosphate + gamma-L-Glutamyl-L-cysteine (R00894, EC 6.3.2.2). Catalysed by glutamate---cysteine ligase: gshA (Dda3937_03940).
- trans,trans-Farnesyl diphosphate <=> di-trans,poly-cis-Undecaprenyl diphosphate. trans,trans-Farnesyl diphosphate + 8 Isopentenyl diphosphate <=> di-trans,poly-cis-Undecaprenyl diphosphate + 8 Diphosphate (R06447, EC 2.5.1.31). Catalysed by undecaprenyl diphosphate synthase: ispU (Dda3937_00884).
- trans,trans-Farnesyl diphosphate <=> all-trans-Octaprenyl diphosphate. trans,trans-Farnesyl diphosphate + 5 Isopentenyl diphosphate <=> all-trans-Octaprenyl diphosphate + 5 Diphosphate (R09248, EC 2.5.1.90). Catalysed by octaprenyl-diphosphate synthase: ispB (Dda3937_03525).
- Acyl-carrier protein + Malonyl-CoA <=> Malonyl-[acyl-carrier protein]. Malonyl-CoA + Acyl-carrier protein <=> CoA + Malonyl-[acyl-carrier protein] (R01626, EC 2.3.1.39). Catalysed by [acyl-carrier-protein] S-malonyltransferase: fabD (Dda3937_04204).
- Acetyl-CoA <=> Malonyl-CoA. ATP + Acetyl-CoA + HCO3- <=> ADP + Orthophosphate + Malonyl-CoA (R00742, EC 6.4.1.2). Catalysed by acetyl-CoA carboxylase, biotin carboxylase subunit: accC (Dda3937_01600), Dda3937_02461; acetyl-CoA carboxylase carboxyl transferase subunit alpha: accA (Dda3937_01892); acetyl-CoA carboxylase carboxyl transferase subunit beta: accD (Dda3937_02103); acetyl-CoA carboxylase biotin carboxyl carrier protein: Dda3937_02460, accB (Dda3937_04028).
- Acetate <=> Acetyl-CoA. ATP + Acetate + CoA <=> AMP + Diphosphate + Acetyl-CoA (R00235, EC 6.2.1.1). Catalysed by acetyl-CoA synthetase: acs (Dda3937_02455).
- Propanoyl-CoA + Acetyl-CoA <=> 2-Methylacetoacetyl-CoA. Propanoyl-CoA + Acetyl-CoA <=> CoA + 2-Methylacetoacetyl-CoA (R00927, EC 2.3.1.16). Catalysed by acetyl-CoA acyltransferase: fadI, fadA.
- cis-beta-D-Glucosyl-2-hydroxycinnamate <=> cis-2-Hydroxycinnamate. cis-beta-D-Glucosyl-2-hydroxycinnamate + H2O <=> cis-2-Hydroxycinnamate + D-Glucose (R04998, EC 3.2.1.21). Catalysed by beta-glucosidase: bglX (Dda3937_02895), bgxA (Dda3937_03745).
- Acetaldehyde <=> Acetate. Acetaldehyde + NADP+ + H2O <=> Acetate + NADPH + H+ (R00711, EC 1.2.1.-). Catalysed by aldehyde dehydrogenase: aldB (Dda3937_00988).
- Malonyl-CoA <=> Dodecanoyl-[acyl-carrier protein]. Malonyl-CoA + Acetyl-CoA <=> Dodecanoyl-[acyl-carrier protein] (R11671). Catalysed by 3-oxoacyl-[acyl-carrier protein] reductase: Dda3937_03279, fabG (Dda3937_04626); enoyl-[acyl-carrier protein] reductase I: fabI (Dda3937_03108); [acyl-carrier-protein] S-malonyltransferase: fabD.
- L-Aspartate <=> Oxaloacetate. L-Aspartate + 2-Oxoglutarate <=> Oxaloacetate + L-Glutamate (R00355, EC 2.6.1.1). Catalysed by aspartate aminotransferase: aatA; aspartate aminotransferase: aspC.
- Oxaloacetate <=> Phosphoenolpyruvate. ATP + Oxaloacetate <=> ADP + Phosphoenolpyruvate + CO2 (R00341, EC 4.1.1.49). Catalysed by phosphoenolpyruvate carboxykinase (ATP): pck (Dda3937_00356).
- Pyruvate <=> Phosphoenolpyruvate. ATP + Pyruvate + H2O <=> AMP + Phosphoenolpyruvate + Orthophosphate (R00199, EC 2.7.9.2). Catalysed by pyruvate, water dikinase: pps (Dda3937_03524).
- Pyruvate <=> Phosphoenolpyruvate. ATP + Pyruvate <=> ADP + Phosphoenolpyruvate (R00200, EC 2.7.1.40). Catalysed by pyruvate kinase: pykA (Dda3937_03576), pykF (Dda3937_04619).
- Pyruvate <=> Acetyl-CoA. Pyruvate + CoA + NAD+ <=> Acetyl-CoA + CO2 + NADH + H+ (R00209, EC 1.2.1.104). Catalysed by pyruvate dehydrogenase E1 component: aceE (Dda3937_03098); dihydrolipoyl dehydrogenase: lpd; pyruvate dehydrogenase E2 component (dihydrolipoyllysine-residue acetyltransferase): aceF (Dda3937_03097).
- Pyruvate <=> Acetyl-CoA. 2 Reduced ferredoxin + Acetyl-CoA + CO2 + 2 H+ <=> 2 Oxidized ferredoxin + Pyruvate + CoA (R01196, EC 1.2.7.1). Catalysed by pyruvate-ferredoxin/flavodoxin oxidoreductase: Dda3937_01176, nifJ (Dda3937_02153).
- 4-Coumarate <=> 4-Hydroxystyrene. 4-Coumarate <=> 4-Hydroxystyrene + CO2 (R02952, EC 4.1.1.102). Catalysed by flavin prenyltransferase: ubiX.
- Sinapyl alcohol <=> Syringyl lignin (R03919, EC 1.11.1.21). Catalysed by catalase-peroxidase: Dda3937_00765.
- L-Tyrosine <=> 3-(4-Hydroxyphenyl)pyruvate. L-Tyrosine + 2-Oxoglutarate <=> 3-(4-Hydroxyphenyl)pyruvate + L-Glutamate (R00734, EC 2.6.1.1, 2.6.1.57, 2.6.1.9). Catalysed by aspartate aminotransferase: aatA; aspartate aminotransferase: aspC; histidinol-phosphate aminotransferase: hisC; aromatic-amino-acid transaminase: tyrB.
- Coniferyl alcohol <=> Guaiacyl lignin (R02596, EC 1.11.1.21). Catalysed by catalase-peroxidase: Dda3937_00765.
- 4-Coumaryl alcohol <=> p-Hydroxyphenyl lignin (R04007, EC 1.11.1.21). Catalysed by catalase-peroxidase: Dda3937_00765.
- Dimethylallyl diphosphate <=> tRNA containing 6-isopentenyladenosine. Dimethylallyl diphosphate + tRNA adenine <=> Diphosphate + tRNA containing 6-isopentenyladenosine (R01122, EC 2.5.1.75). Catalysed by tRNA dimethylallyltransferase: miaA (Dda3937_00435).
- Dimethylallyl diphosphate <=> 1-Hydroxy-2-methyl-2-butenyl 4-diphosphate. Dimethylallyl diphosphate + 2 Oxidized ferredoxin + H2O <=> 1-Hydroxy-2-methyl-2-butenyl 4-diphosphate + 2 Reduced ferredoxin + 2 H+ (R08210, EC 1.17.7.4). Catalysed by 4-hydroxy-3-methylbut-2-en-1-yl diphosphate reductase: ispH.
- Menaquinone <=> Menaquinol. Menaquinone + H+ + NADH <=> Menaquinol + NAD+ (R02964, EC 1.6.5.2). Catalysed by NAD(P)H dehydrogenase (quinone): Dda3937_03736; NAD(P)H dehydrogenase (quinone): ytfG (Dda3937_01648).
- Isochorismate <=> (2S,3S)-2,3-Dihydro-2,3-dihydroxybenzoate. Isochorismate + H2O <=> (2S,3S)-2,3-Dihydro-2,3-dihydroxybenzoate + Pyruvate (R03037, EC 3.3.2.1). Catalysed by bifunctional isochorismate lyase / aryl carrier protein: cbsB (Dda3937_02432).
- (2S,3S)-2,3-Dihydro-2,3-dihydroxybenzoate <=> 2,3-Dihydroxybenzoate. (2S,3S)-2,3-Dihydro-2,3-dihydroxybenzoate + NAD+ <=> 2,3-Dihydroxybenzoate + NADH + H+ (R01505, EC 1.3.1.28). Catalysed by 2,3-dihydro-2,3-dihydroxybenzoate dehydrogenase: cbsA (Dda3937_02431).
- 2,3-Dihydroxybenzoate <=> Enterochelin. 6 ATP + 3 2,3-Dihydroxybenzoate + 3 L-Serine <=> Enterochelin + 6 AMP + 6 Diphosphate (R07644, EC 6.3.2.14). Catalysed by bifunctional isochorismate lyase / aryl carrier protein: cbsB; enterobactin synthetase component D / holo-[acyl-carrier protein] synthase: Dda3937_02667; 2,3-dihydroxybenzoate---[aryl-carrier protein] ligase: cbsE (Dda3937_02433).
- Phylloquinol <=> Phylloquinone. Phylloquinone + NADH + H+ <=> Phylloquinol + NAD+ (R03816, EC 1.6.5.2). Catalysed by NAD(P)H dehydrogenase (quinone): Dda3937_03736; NAD(P)H dehydrogenase (quinone): ytfG.
- (S)-2-Acetolactate <=> (R)-Acetoin. (S)-2-Acetolactate <=> (R)-Acetoin + CO2 (R02948, EC 4.1.1.5). Catalysed by acetolactate decarboxylase: budA (Dda3937_02311).
- Diacetyl <=> (S)-Acetoin. Diacetyl + NADH + H+ <=> (S)-Acetoin + NAD+ (R09078, EC 1.1.1.304). Catalysed by meso-butanediol dehydrogenase / (S,S)-butanediol dehydrogenase / diacetyl reductase: Dda3937_01341, Dda3937_03162.
- L-Valine <=> 3-Methyl-2-oxobutanoic acid. L-Valine + Pyruvate <=> 3-Methyl-2-oxobutanoic acid + L-Alanine (R01215, EC 2.6.1.66). Catalysed by valine--pyruvate aminotransferase: avtA (Dda3937_01017); alanine-synthesizing transaminase: yfbQ (Dda3937_04027).
- L-Histidine <=> Histamine. L-Histidine <=> Histamine + CO2 (R01167, EC 4.1.1.22). Catalysed by histidine decarboxylase: Dda3937_00519.
- 2-Oxoglutarate <=> Succinyl-CoA. 2-Oxoglutarate + CoA + NAD+ <=> Succinyl-CoA + CO2 + NADH + H+ (R08549, EC 1.2.1.105). Catalysed by 2-oxoglutarate dehydrogenase E1 component: sucA (Dda3937_01535); dihydrolipoyl dehydrogenase: lpd; 2-oxoglutarate dehydrogenase E2 component (dihydrolipoamide succinyltransferase): sucB (Dda3937_01534).
- L-Glutamate <=> 2-Oxoglutarate. 2 L-Glutamate + NADP+ <=> L-Glutamine + 2-Oxoglutarate + NADPH + H+ (R00114, EC 1.4.1.13). Catalysed by glutamate synthase (NADPH) large chain: gltB (Dda3937_00709); glutamate synthase (NADPH) small chain: gltD (Dda3937_00708).
- L-Glutamate <=> L-Glutamyl 5-phosphate. ATP + L-Glutamate <=> ADP + L-Glutamyl 5-phosphate (R00239, EC 2.7.2.11). Catalysed by glutamate 5-kinase: proB (Dda3937_00936).
- L-Glutamate <=> N-Acetyl-L-glutamate. Acetyl-CoA + L-Glutamate <=> CoA + N-Acetyl-L-glutamate (R00259, EC 2.3.1.1). Catalysed by amino-acid N-acetyltransferase: argA (Dda3937_00857).
- N-Acetyl-L-glutamate <=> N-Acetyl-L-glutamate 5-phosphate. ATP + N-Acetyl-L-glutamate <=> ADP + N-Acetyl-L-glutamate 5-phosphate (R02649, EC 2.7.2.8). Catalysed by acetylglutamate kinase: argB (Dda3937_02060).
- L-Glutamate + L-Aspartate 4-semialdehyde <=> 2-Oxoglutarate + L-2,4-Diaminobutanoate (R06977, EC 2.6.1.76). Catalysed by diaminobutyrate-2-oxoglutarate transaminase: acsF (Dda3937_02856).
- Uroporphyrinogen I <=> Coproporphyrinogen I. Uroporphyrinogen I <=> Coproporphyrinogen I + 4 CO2 (R04972, EC 4.1.1.37). Catalysed by uroporphyrinogen decarboxylase: hemE.
- Heme <=> Heme O. Heme + H2O + trans,trans-Farnesyl diphosphate <=> Heme O + Diphosphate (R07411, EC 2.5.1.141). Catalysed by heme o synthase: cyoE (Dda3937_01972).
- 3-Phospho-D-glycerate <=> 3-Phospho-D-glyceroyl phosphate. ATP + 3-Phospho-D-glycerate <=> ADP + 3-Phospho-D-glyceroyl phosphate (R01512, EC 2.7.2.3). Catalysed by phosphoglycerate kinase: pgk (Dda3937_00414).
- 3-Phospho-D-glycerate <=> 3-Phosphonooxypyruvate. 3-Phospho-D-glycerate + NAD+ <=> 3-Phosphonooxypyruvate + NADH + H+ (R01513, EC 1.1.1.95). Catalysed by D-3-phosphoglycerate dehydrogenase / 2-oxoglutarate reductase: serA (Dda3937_00407), Dda3937_00861.
- L-Serine <=> Pyruvate. L-Serine <=> Pyruvate + Ammonia (R00220, EC 4.3.1.17, 4.3.1.19). Catalysed by L-serine dehydratase: sdaB (Dda3937_01685), sdaA (Dda3937_03721); threonine dehydratase: ilvA (Dda3937_00252).
- L-Serine <=> O-Phospho-L-serine. O-Phospho-L-serine + H2O <=> L-Serine + Orthophosphate (R00582, EC 3.1.3.3). Catalysed by phosphoserine phosphatase: serB (Dda3937_02676).
- O-Phospho-L-serine <=> 3-Phosphonooxypyruvate. O-Phospho-L-serine + 2-Oxoglutarate <=> 3-Phosphonooxypyruvate + L-Glutamate (R04173, EC 2.6.1.52). Catalysed by phosphoserine aminotransferase: Dda3937_01041, serC (Dda3937_04327).
- L-Cystathionine <=> L-Homocysteine. L-Cystathionine + H2O <=> L-Homocysteine + Ammonia + Pyruvate (R01286, EC 4.4.1.13). Catalysed by cysteine-S-conjugate beta-lyase: metC (Dda3937_01261).
- L-Homocysteine <=> L-Methionine. 5-Methyltetrahydrofolate + L-Homocysteine <=> Tetrahydrofolate + L-Methionine (R00946, EC 2.1.1.13). Catalysed by 5-methyltetrahydrofolate--homocysteine methyltransferase: metH (Dda3937_02131).
- 2-(2'-Methylthio)ethylmalic acid <=> 3-(2'-Methylthio)ethylmalic acid (R08620, EC 4.2.1.170). Catalysed by 3-isopropylmalate/(R)-2-methylmalate dehydratase large subunit: leuC.
- 2-Oxo-5-methylthiopentanoic acid <=> Homomethionine. 2-Oxo-5-methylthiopentanoic acid + L-Amino acid <=> Homomethionine + 2-Oxo acid (R08622, EC 2.6.1.-). Catalysed by branched-chain amino acid aminotransferase: ilvE, Dda3937_00632.
- L-Homocysteine <=> L-Methionine. 5-Methyltetrahydropteroyltri-L-glutamate + L-Homocysteine <=> Tetrahydropteroyltri-L-glutamate + L-Methionine (R04405, EC 2.1.1.14). Catalysed by 5-methyltetrahydropteroyltriglutamate--homocysteine methyltransferase: Dda3937_01929, metE (Dda3937_02053), Dda3937_04145.
- D-Glycerate <=> 2-Phospho-D-glycerate. D-Glycerate + ATP <=> 2-Phospho-D-glycerate + ADP (R08572, EC 2.7.1.165). Catalysed by glycerate 2-kinase: garK (Dda3937_00192).
- 2-Phospho-D-glycerate <=> Phosphoenolpyruvate. 2-Phospho-D-glycerate <=> Phosphoenolpyruvate + H2O (R00658, EC 4.2.1.11). Catalysed by enolase 1/2/3: eno (Dda3937_00198).
- 2-Phospho-D-glycerate <=> 3-Phospho-D-glycerate (R01518, EC 5.4.2.11). Catalysed by 2,3-bisphosphoglycerate-dependent phosphoglycerate mutase: gpmA (Dda3937_03989); 2,3-bisphosphoglycerate-dependent phosphoglycerate mutase: ytjC (Dda3937_00399).
- Ammonia <=> L-Glutamine. L-Glutamine + H2O <=> L-Glutamate + Ammonia (R00256, EC 6.3.5.5). Catalysed by carbamoyl-phosphate synthase large subunit: carB; carbamoyl-phosphate synthase small subunit: carA.
- L-Proline <=> (S)-1-Pyrroline-5-carboxylate. L-Proline + NAD+ <=> (S)-1-Pyrroline-5-carboxylate + NADH + H+ (R01248, EC 1.5.1.2). Catalysed by pyrroline-5-carboxylate reductase: proC (Dda3937_02600).
- L-Proline <=> (S)-1-Pyrroline-5-carboxylate. L-Proline + NADP+ <=> (S)-1-Pyrroline-5-carboxylate + NADPH + H+ (R01251, EC 1.5.1.2). Catalysed by pyrroline-5-carboxylate reductase: proC.
- L-Proline <=> (S)-1-Pyrroline-5-carboxylate. L-Proline + Quinone <=> (S)-1-Pyrroline-5-carboxylate + Hydroquinone (R01253, EC 1.5.5.2). Catalysed by RHH-type transcriptional regulator, proline utilization regulon repressor / proline dehydrogenase / delta 1-pyrroline-5-carboxylate dehydrogenase: putA (Dda3937_00258).
- ATP + Glycerol <=> ADP + sn-Glycerol 3-phosphate (R00847, EC 2.7.1.30). Catalysed by glycerol kinase: Dda3937_01340, glpK (Dda3937_03876).
- Phosphatidate <=> CDP-diacylglycerol. CDP-diacylglycerol + H2O <=> CMP + Phosphatidate (R01797, EC 3.6.1.26). Catalysed by CDP-diacylglycerol pyrophosphatase: cdh (Dda3937_03000).
- CDP-diacylglycerol <=> Phosphatidylserine. CDP-diacylglycerol + L-Serine <=> CMP + Phosphatidylserine (R01800, EC 2.7.8.8). Catalysed by CDP-diacylglycerol---serine O-phosphatidyltransferase: pssA (Dda3937_00887).
- Phosphatidylserine <=> Phosphatidylethanolamine. Phosphatidylserine <=> Phosphatidylethanolamine + CO2 (R02055, EC 4.1.1.65). Catalysed by phosphatidylserine decarboxylase: psd (Dda3937_02150), Dda3937_03171.
- Phosphatidate <=> CDP-diacylglycerol. CTP + Phosphatidate <=> Diphosphate + CDP-diacylglycerol (R01799, EC 2.7.7.41). Catalysed by phosphatidate cytidylyltransferase: cdsA (Dda3937_04310).
- Phosphatidate <=> 1-Acyl-sn-glycerol 3-phosphate. Phosphatidate + CoA <=> 1-Acyl-sn-glycerol 3-phosphate + Acyl-CoA (R02241, EC 2.3.1.51). Catalysed by 1-acyl-sn-glycerol-3-phosphate acyltransferase: plsC (Dda3937_01255).
- Phosphatidylcholine <=> 1,2-Diacyl-sn-glycerol. Phosphatidylcholine + H2O <=> 1,2-Diacyl-sn-glycerol + Choline phosphate (R01312, EC 3.1.4.3). Catalysed by phospholipase C: Dda3937_02289.
- 1,2-Diacyl-sn-glycerol <=> Phosphatidate. ATP + 1,2-Diacyl-sn-glycerol <=> ADP + Phosphatidate (R02240, EC 2.7.1.107). Catalysed by diacylglycerol kinase (ATP): dgkA (Dda3937_02725).
- Phosphatidylcholine <=> (9Z,12Z,15Z)-Octadecatrienoic acid. Phosphatidylcholine + H2O <=> 1-Acyl-sn-glycero-3-phosphocholine + (9Z,12Z,15Z)-Octadecatrienoic acid (R07859, EC 3.1.1.4). Catalysed by phospholipase A1/A2: pldA (Dda3937_00307).

This pathway is Biosynthesis of secondary metabolites - Dickeya dadantii 3937.
KEGG pathway ddd01110
